AGORA2 Actinobacillus pleuropneumoniae serovar 2 str S1536: Phenylalanine metabolism
Organism: Actinobacillus pleuropneumoniae serovar 2 str S1536
12 reactions and 19 genes.

1. 3-deoxy-D-arabino-heptulosonate 7-phosphate synthetase (DDPA), EC 4.1.2.15
   D-Erythrose 4-phosphate + H2O + Phosphoenolpyruvate -> 2-Dehydro-3-deoxy-D-arabino-heptonate 7-phosphate + phosphate  (cytosol)
   Genes: (APPSER2_RS00805 or APPSER2_RS02825) and unknown genes

2. 3-dehydroquinate synthase (DHQS), EC 4.2.3.4
   2-Dehydro-3-deoxy-D-arabino-heptonate 7-phosphate -> 3-Dehydroquinate + phosphate  (cytosol)
   Genes: aroB [WP_005595959.1] or APPSER2_RS00845

3. 3-dehydroquinate dehydratase, irreversible (DHQTi), EC 4.2.1.10
   3-Dehydroquinate -> 3-Dehydroshikimate + H2O  (cytosol)
   Genes: APPSER2_RS09395 or aroQ [WP_005599518.1]

4. shikimate dehydrogenase (SHK3Dr), EC 1.1.1.25
   3-Dehydroshikimate + H+ + NADPH <-> NADP+ + Shikimate  (cytosol)
   Genes: APPSER2_RS05550 or WP_005601621.1

5. shikimate kinase (SHKK), EC 2.7.1.71
   ATP + Shikimate -> ADP + H+ + Shikimate 5-phosphate  (cytosol)
   Genes: APPSER2_RS00850 or aroK [WP_005618763.1]

6. 3-phosphoshikimate 1-carboxyvinyltransferase (PSCVT), EC 2.5.1.19
   Phosphoenolpyruvate + Shikimate 5-phosphate <-> 5-O-(1-Carboxyvinyl)-3-phosphoshikimate + phosphate  (cytosol)
   Genes: APPSER2_RS03190

7. chorismate synthase (CHORS), EC 4.2.3.5
   5-O-(1-Carboxyvinyl)-3-phosphoshikimate -> chorismate + phosphate  (cytosol)
   Genes: APPSER2_RS03445 or WP_005600980.1

8. 3,4-Dihydroxy-L-phenylalanine:2-oxoglutarate aminotransferase (DHPHEOGAT)
   2 L-dopa + 2 2-Oxoglutarate <-> 2 3-(4-hydroxyphenyl)pyruvate + 2 L-glutamate + O2  (cytosol)
   Genes: WP_005600897.1

9. Phenylalanine Transaminase (PHETA1), EC 2.6.1.1, 2.6.1.42, 2.6.1.5, 2.6.1.57, 2.6.1.58, 2.6.1.9
   2-Oxoglutarate + L-phenylalanine <-> L-glutamate + keto-phenylpyruvate  (cytosol)
   Genes: APPSER2_RS10165 and APPSER2_RS03195

10. L-arogenate:2-oxoglutarate aminotransferase (LARGNAT), EC 2.6.1.57
   L-Arogenate + Oxaloacetate <-> L-aspartate + Prephenate  (cytosol)
   Genes: APPSER2_RS03195

11. prephenate dehydratase (PPNDH), EC 4.2.1.51
   H+ + Prephenate -> CO2 + H2O + keto-phenylpyruvate  (cytosol)
   Genes: APPSER2_RS05110

12. L-Phenylalanine Carboxy-Lyase (PHYCBOXL), EC 4.1.1.28, 4.1.1.53
   H+ + L-phenylalanine -> CO2 + 2-phenylethanamine  (cytosol)
   Genes: WP_005619008.1 or APPSER2_RS01595

Genes: APPSER2_RS03445, WP_005600980.1, APPSER2_RS00805, APPSER2_RS02825, WP_005600897.1, aroB, APPSER2_RS00845, APPSER2_RS09395, aroQ, APPSER2_RS03195, APPSER2_RS10165, WP_005619008.1, APPSER2_RS01595, APPSER2_RS05110, APPSER2_RS03190, APPSER2_RS05550, WP_005601621.1, APPSER2_RS00850, aroK